Protein degradation in Homo sapiens
Subsystem of SR (SysBioChalmers/EnzymeConstrained_humanModels), a genome-scale metabolic model of Homo sapiens. It holds 6 reactions and 18 genes.

1. HMR_5258
   albumin + 608 ATP + 1216 H2O => 608 ADP + 63 alanine + 27 arginine + 17 asparagine + 36 aspartate + 35 cysteine + 62 glutamate + 20 glutamine + 13 glycine + 619 H+ + 16 histidine + 9 isoleucine + 64 leucine + 60 lysine + 7 methionine + 35 phenylalanine + 608 Pi + 24 proline + 28 serine + 29 threonine + 2 tryptophan + 19 tyrosine + 43 valine  (cytosol)
   Genes: ALB

2. HMR_5267
   86 ATP + 172 H2O + mitoApo-[ACP] => 86 ADP + 3 alanine + arginine + asparagine + 13 aspartate + cysteine + 9 glutamate + 3 glutamine + 3 glycine + 100 H+ + histidine + 8 isoleucine + 10 leucine + 7 lysine + 5 methionine + 3 phenylalanine + 86 Pi + 5 proline + 3 serine + threonine + 4 tyrosine + 6 valine  (mitochondria)

3. HMR_5274
   405 ATP + 810 H2O + haptoglobin => 405 ADP + 30 alanine + 9 arginine + 21 asparagine + 25 aspartate + 12 cysteine + 25 glutamate + 17 glutamine + 31 glycine + 411 H+ + 13 histidine + 18 isoleucine + 31 leucine + 35 lysine + 5 methionine + 8 phenylalanine + 405 Pi + 21 proline + 18 serine + 22 threonine + 8 tryptophan + 21 tyrosine + 36 valine  (lysosome)
   Genes: CTSA or LGMN or CTSZ or CTSH or CTSC or CTSD or NAPSA or CTSL or CTSV or CTSK or CTSS or CTSB or TPP1 or CTSW or CTSO

4. HMR_5282
   apoE + 316 ATP + 632 H2O => 316 ADP + 39 alanine + 34 arginine + asparagine + 11 aspartate + 2 cysteine + 40 glutamate + 32 glutamine + 18 glycine + 320 H+ + 2 histidine + 2 isoleucine + 41 leucine + 13 lysine + 8 methionine + 4 phenylalanine + 316 Pi + 8 proline + 14 serine + 12 threonine + 8 tryptophan + 4 tyrosine + 24 valine  (lysosome)
   Genes: CTSA or LGMN or CTSZ or CTSH or CTSC or CTSD or NAPSA or CTSL or CTSV or CTSK or CTSS or CTSB or TPP1 or CTSW or CTSO

5. HMR_5284
   apoA1 + 266 ATP + 532 H2O => 266 ADP + 23 alanine + 17 arginine + 5 asparagine + 16 aspartate + 30 glutamate + 19 glutamine + 11 glycine + 273 H+ + 6 histidine + 41 leucine + 22 lysine + 4 methionine + 8 phenylalanine + 266 Pi + 10 proline + 16 serine + 12 threonine + 5 tryptophan + 7 tyrosine + 15 valine  (lysosome)
   Genes: CTSA or LGMN or CTSZ or CTSH or CTSC or CTSD or NAPSA or CTSL or CTSV or CTSK or CTSS or CTSB or TPP1 or CTSW or CTSO

6. HMR_5288, EC 4.2.1.134
   349 ATP + glycogenin + 698 H2O => 349 ADP + 22 alanine + 12 arginine + 12 asparagine + 26 aspartate + 6 cysteine + 15 glutamate + 14 glutamine + 18 glycine + 360 H+ + 9 histidine + 12 isoleucine + 39 leucine + 18 lysine + 8 methionine + 20 phenylalanine + 349 Pi + 15 proline + 31 serine + 25 threonine + 7 tryptophan + 13 tyrosine + 28 valine  (cytosol)
   Genes: HACD1 or HACD2
   Evidence: PMID 10395894, 10721716, 15489334, 8602861, 8661012

Genes: ALB, CTSA, LGMN, CTSZ, CTSH, CTSC, CTSD, NAPSA, CTSL, CTSV, CTSK, CTSS, CTSB, TPP1, CTSW, CTSO, HACD1, HACD2